One subsystem of Lactobacillus plantarum strain JBE245 (Tjmoutinho/Lactobacillus), a genome-scale metabolic model of Lactiplantibacillus plantarum: 5 reactions and 5 genes.
The model file names no subsystems; reactions are grouped by the subsystem or pathway that their identifiers have in BiGG, VMH, KEGG or MetaCyc, so a group may be only a fragment of its pathway.

1. L-cysteinylglycine dipeptidase, EC 3.4.11.1, 3.4.11.2, 3.4.11.23
   H2O + Cys-Gly ⇌ Glycine + L-Cysteine  (cytosol)
   Genes: 1590_._192_._peg_._236 or 1590_._192_._peg_._1443

2. gamma-L-Glutamyl-L-cysteine:glycine ligase (ADP-forming), EC 6.3.2.3
   ATP + Glycine + gamma-Glutamylcysteine → ADP + Phosphate + GSH + H+  (cytosol)
   Genes: 1590_._192_._peg_._2081

3. Glutathione:hydrogen-peroxide oxidoreductase, EC 1.11.1.9
   H2O2 + 2 GSH → 2 H2O + Oxidized glutathione  (cytosol)
   Genes: 1590_._192_._peg_._211 or 1590_._192_._peg_._211

4. Thiosulfate:thiol sulfurtransferase, EC 2.8.1.3
   2 GSH + H2S2O3 ⇌ H+ + Sulfite + Oxidized glutathione + H2S  (cytosol)
   Genes: 1590_._192_._peg_._1958

5. L-Glutamate:L-cysteine gamma-ligase (ADP-forming), EC 6.3.2.2
   ATP + L-Glutamate + L-Cysteine → ADP + Phosphate + H+ + gamma-Glutamylcysteine  (cytosol)
   Genes: 1590_._192_._peg_._2081

Genes: 1590_._192_._peg_._2081, 1590_._192_._peg_._236, 1590_._192_._peg_._1443, 1590_._192_._peg_._211, 1590_._192_._peg_._1958

Subsystem: Glutathione metabolism